filtered-Reactions.tbl (DriesClose/Validation-PaRMMoSaHN): 8-amino-7-oxononanoate biosynthesis IV
Organism: an organism or community that the file does not name
12 reactions and 1 gene.

1. (3R)-3-Hydroxypalmitoyl-[acyl-carrier-protein]:NADP+ oxidoreductase, EC 1.1.1.100
   NADP + R-3-hydroxypalmitoyl-acyl-carrierprotein- <-> H+ + NADPH + 3-oxohexadecanoyl-acp  (cytosol)
   Genes: NOEMGP_14435

2. (3R)-3-Hydroxyhexanoyl-[acyl-carrier-protein]:NADP+ oxidoreductase, EC 1.1.1.100
   NADP + D-3-Hydroxyhexanoyl-[acp] <-> H+ + NADPH + 3-Oxohexanoyl-[acp]  (cytosol)
   Genes: NOEMGP_14435

3. (3R)-3-Hydroxydecanoyl-[acyl-carrier-protein]:NADP+ oxidoreductase, EC 1.1.1.100
   H+ + NADPH + 3-oxodecanoyl-acp -> NADP + (R)-3-Hydroxydecanoyl-[acyl-carrier protein]  (cytosol)
   Genes: NOEMGP_14435

4. (3R)-3-Hydroxybutanoyl-[acyl-carrier protein]:NADP+ oxidoreductase, EC 1.1.1.100
   NADP + (R)-3-Hydroxybutanoyl-[acyl-carrier protein] <-> H+ + NADPH + Acetoacetyl-ACP  (cytosol)
   Genes: NOEMGP_14435

5. (3R)-3-Hydroxydodecanoyl-[acyl-carrier-protein]:NADP+ oxidoreductase, EC 1.1.1.100
   NADP + D-3-Hydroxydodecanoyl-[acp] <-> H+ + NADPH + 3-oxododecanoyl-acp  (cytosol)
   Genes: NOEMGP_14435

6. (3R)-3-Hydroxyoctanoyl-[acyl-carrier-protein]:NADP+ oxidoreductase, EC 1.1.1.100
   NADP + (R)-3-Hydroxyoctanoyl-[acyl-carrier protein] <-> H+ + NADPH + 3-oxooctanoyl-acp  (cytosol)
   Genes: NOEMGP_14435

7. (3R)-3-Hydroxytetradecanoyl-[acyl-carrier-protein]:NADP+ oxidoreductase, EC 1.1.1.100
   NADP + HMA <-> H+ + NADPH + 3-oxotetradecanoyl-acp  (cytosol)
   Genes: NOEMGP_14435

8. 3-oxoacyl-[acyl-carrier-protein] reductase (n-C12:1), EC 1.1.1.100
   H+ + NADPH + 3-oxo-cis-dodec-5-enoyl-[acyl-carrier protein] <-> NADP + (R)-3-hydroxy-cis-dodec-5-enoyl-[acyl-carrier protein]  (cytosol)
   Genes: NOEMGP_14435

9. 3-oxoacyl-[acyl-carrier-protein] reductase (n-C14:1), EC 1.1.1.100
   H+ + NADPH + 3-oxo-cis-myristol-7-eoyl-[acyl-carrier protein] <-> NADP + (R)-3-hydroxy-cis-myristol-7-eoyl-[acyl-carrier protein]  (cytosol)
   Genes: NOEMGP_14435

10. 3-oxoacyl-[acyl-carrier-protein] reductase (n-C16:1), EC 1.1.1.100
   H+ + NADPH + 3-oxo-cis-palm-9-eoyl-[acyl-carrier protein] <-> NADP + (R)-3-hydroxy-cis-palm-9-eoyl-[acyl-carrier protein]  (cytosol)
   Genes: NOEMGP_14435

11. 3-oxoacyl-[acyl-carrier-protein] reductase (n-C18:0), EC 1.1.1.100
   H+ + NADPH + 3-Oxooctadecanoyl-[acyl-carrier protein] <-> NADP + R-3-Hydroxyoctadecanoyl-acyl-carrierprotein-  (cytosol)
   Genes: NOEMGP_14435

12. 3-oxoacyl-[acyl-carrier-protein] reductase (n-C18:1), EC 1.1.1.100
   H+ + NADPH + 3-oxo-cis-vacc-11-enoyl-[acyl-carrier protein] <-> NADP + (R)-3-hydroxy-cis-vacc-11-enoyl-[acyl-carrier protein]  (cytosol)
   Genes: NOEMGP_14435